One subsystem of filtered-Reactions.tbl (DriesClose/Validation-PaRMMoSaHN), a genome-scale metabolic model of an organism or community that the file does not name: 9 reactions and 9 genes.

- ATP + PRPP => H+ + PPi + Phosphoribosyl-ATP in the cytosol. 1-(5-phospho-D-ribosyl)-ATP:diphosphate phospho-alpha-D-ribosyl-transferase (EC 2.4.2.17), encoded by KMAKEL_20650 or KMAKEL_20655.
- H2O + L-histidinol-phosphate => Phosphate + L-Histidinol in the cytosol. L-Histidinol-phosphate phosphohydrolase (EC 3.1.3.15), encoded by KMAKEL_15700.
- H2O + 2 NAD + L-Histidinol => 3 H+ + 2 NADH + L-Histidine in the cytosol. L-Histidinol:NAD+ oxidoreductase (EC 1.1.1.23), encoded by KMAKEL_20645.
- NAD + L-Histidinol <=> H+ + NADH + L-Histidinal in the cytosol. L-Histidinol:NAD+ oxidoreductase (EC 1.1.1.23), encoded by KMAKEL_20645.
- H2O + NAD + L-Histidinal => 2 H+ + NADH + L-Histidine in the cytosol. L-Histidinal:NAD+ oxidoreductase (EC 1.1.1.23), encoded by KMAKEL_20645.
- 2-Oxoglutarate + L-histidinol-phosphate <=> L-Glutamate + imidazole acetol-phosphate in the cytosol. 5-Amino-2-oxopentanoate:2-oxoglutarate aminotransferase (EC 2.6.1.9), encoded by KMAKEL_12555.
- 2 H+ + L-Glutamate + D-erythro-imidazol-glycerol-phosphate + AICAR <=> L-Glutamine + phosphoribulosylformimino-AICAR-phosphate in the cytosol. Imidazole-glycerol-3-phosphate synthase (EC 4.3.2.10), encoded by KMAKEL_18050 and KMAKEL_18055.
- H+ + phosphoribosylformiminoaicar-phosphate <=> phosphoribulosylformimino-AICAR-phosphate in the cytosol. N-(5'-Phospho-D-ribosylformimino)-5-amino-1- (5''-phospho-D-ribosyl)-4-imidazolecarboxamide ketol-isomerase (EC 5.3.1.16), encoded by KMAKEL_11705.
- D-erythro-imidazol-glycerol-phosphate => H2O + imidazole acetol-phosphate in the cytosol. D-erythro-1-(Imidazol-4-yl)glycerol 3-phosphate hydro-lyase (EC 4.2.1.19), encoded by KMAKEL_20640.

Subsystem: L-histidine biosynthesis